One subsystem of model_acido_gf2 (baliga-lab/3H11_R12_SynCom), a genome-scale metabolic model of an organism or community that the file does not name: 18 reactions and 29 genes.
The model file names no subsystems; reactions are grouped by the subsystem or pathway that their identifiers have in BiGG, VMH, KEGG or MetaCyc, so a group may be only a fragment of its pathway.

1. (S)-3-Hydroxyhexadecanoyl-CoA:NAD+ oxidoreductase, EC 1.1.1.211, 1.1.1.35
   NAD + (S)-3-Hydroxyhexadecanoyl-CoA <=> NADH + H+ + 3-Oxopalmitoyl-CoA  (cytosol)
   Genes: GW101-3H11_contig_1_836 or GW101-3H11_contig_1_2048 or GW101-3H11_contig_1_2275 or GW101-3H11_contig_1_854 or GW101-3H11_contig_1_2980 or GW101-3H11_contig_1_4218

2. myristoyl-CoA:acetylCoA C-myristoyltransferase, EC 2.3.1.155, 2.3.1.16
   CoA + 3-Oxopalmitoyl-CoA => Acetyl-CoA + Myristoyl-CoA  (cytosol)
   Genes: GW101-3H11_contig_1_838 or GW101-3H11_contig_1_4316 or GW101-3H11_contig_1_2022 or GW101-3H11_contig_1_2276 or GW101-3H11_contig_1_2049 or GW101-3H11_contig_1_304 or GW101-3H11_contig_1_305 or GW101-3H11_contig_1_2849 or GW101-3H11_contig_1_855

3. butanoyl-CoA:acetyl-CoA C-butanoyltransferase, EC 2.3.1.16, 2.3.1.9
   Acetyl-CoA + Butyryl-CoA <=> CoA + 3-Oxohexanoyl-CoA  (cytosol)
   Genes: GW101-3H11_contig_1_4316 or GW101-3H11_contig_1_2022 or GW101-3H11_contig_1_2276 or GW101-3H11_contig_1_2049 or GW101-3H11_contig_1_304 or GW101-3H11_contig_1_305 or GW101-3H11_contig_1_2849 or GW101-3H11_contig_1_855 or GW101-3H11_contig_1_304 or GW101-3H11_contig_1_2500 or GW101-3H11_contig_1_2276 or GW101-3H11_contig_1_4067 or GW101-3H11_contig_1_2849 or GW101-3H11_contig_1_855 or GW101-3H11_contig_1_2049 or GW101-3H11_contig_1_838

4. (S)-Hydroxyhexanoyl-CoA:NAD+ oxidoreductase, EC 1.1.1.211, 1.1.1.35
   NAD + (S)-Hydroxyhexanoyl-CoA <=> NADH + H+ + 3-Oxohexanoyl-CoA  (cytosol)
   Genes: GW101-3H11_contig_1_836 or GW101-3H11_contig_1_2048 or GW101-3H11_contig_1_2275 or GW101-3H11_contig_1_854 or GW101-3H11_contig_1_2980 or GW101-3H11_contig_1_4218

5. (S)-Hydroxydecanoyl-CoA hydro-lyase, EC 4.2.1.17, 4.2.1.74
   (S)-Hydroxydecanoyl-CoA <=> H2O + (2E)-Decenoyl-CoA  (cytosol)
   Genes: GW101-3H11_contig_1_586 or GW101-3H11_contig_1_2016 or GW101-3H11_contig_1_2275 or GW101-3H11_contig_1_3293 or GW101-3H11_contig_1_2980 or GW101-3H11_contig_1_841 or GW101-3H11_contig_1_2071 or GW101-3H11_contig_1_1715 or GW101-3H11_contig_1_71 or GW101-3H11_contig_1_863 or GW101-3H11_contig_1_689 or GW101-3H11_contig_1_303 or GW101-3H11_contig_1_2375 or GW101-3H11_contig_1_2981

6. (S)-3-Hydroxydodecanoyl-CoA hydro-lyase, EC 4.2.1.17, 4.2.1.74
   (S)-3-Hydroxydodecanoyl-CoA <=> H2O + (2E)-Dodecenoyl-CoA  (cytosol)
   Genes: GW101-3H11_contig_1_586 or GW101-3H11_contig_1_2016 or GW101-3H11_contig_1_2275 or GW101-3H11_contig_1_3293 or GW101-3H11_contig_1_2980 or GW101-3H11_contig_1_841 or GW101-3H11_contig_1_2071 or GW101-3H11_contig_1_1715 or GW101-3H11_contig_1_71 or GW101-3H11_contig_1_863 or GW101-3H11_contig_1_689 or GW101-3H11_contig_1_303 or GW101-3H11_contig_1_2375 or GW101-3H11_contig_1_2981

7. (S)-3-Hydroxytetradecanoyl-CoA:NAD+ oxidoreductase, EC 1.1.1.211, 1.1.1.35
   NAD + (S)-3-Hydroxytetradecanoyl-CoA <=> NADH + H+ + 3-Oxotetradecanoyl-CoA  (cytosol)
   Genes: GW101-3H11_contig_1_836 or GW101-3H11_contig_1_2048 or GW101-3H11_contig_1_2275 or GW101-3H11_contig_1_854 or GW101-3H11_contig_1_2980 or GW101-3H11_contig_1_4218

8. Lauroyl-CoA:acetyl-CoA C-acyltransferase, EC 2.3.1.16
   CoA + 3-Oxotetradecanoyl-CoA => Acetyl-CoA + Lauroyl-CoA  (cytosol)
   Genes: GW101-3H11_contig_1_838 or GW101-3H11_contig_1_4316 or GW101-3H11_contig_1_2022 or GW101-3H11_contig_1_2276 or GW101-3H11_contig_1_2049 or GW101-3H11_contig_1_304 or GW101-3H11_contig_1_305 or GW101-3H11_contig_1_2849 or GW101-3H11_contig_1_855

9. (S)-3-Hydroxyhexadecanoyl-CoA hydro-lyase, EC 4.2.1.17, 4.2.1.74
   (S)-3-Hydroxyhexadecanoyl-CoA <=> H2O + (2E)-Hexadecenoyl-CoA  (cytosol)
   Genes: GW101-3H11_contig_1_586 or GW101-3H11_contig_1_2016 or GW101-3H11_contig_1_2275 or GW101-3H11_contig_1_3293 or GW101-3H11_contig_1_2980 or GW101-3H11_contig_1_841 or GW101-3H11_contig_1_2071 or GW101-3H11_contig_1_1715 or GW101-3H11_contig_1_71 or GW101-3H11_contig_1_863 or GW101-3H11_contig_1_689 or GW101-3H11_contig_1_303 or GW101-3H11_contig_1_2375 or GW101-3H11_contig_1_2981

10. (S)-Hydroxydecanoyl-CoA:NAD+ oxidoreductase, EC 1.1.1.211, 1.1.1.35
   NAD + (S)-Hydroxydecanoyl-CoA <=> NADH + H+ + 3-Oxodecanoyl-CoA  (cytosol)
   Genes: GW101-3H11_contig_1_836

11. Octanoyl-CoA:acetyl-CoA C-acyltransferase, EC 2.3.1.16
   CoA + 3-Oxodecanoyl-CoA => Acetyl-CoA + Octanoyl-CoA  (cytosol)
   Genes: GW101-3H11_contig_1_838 or GW101-3H11_contig_1_4316 or GW101-3H11_contig_1_2022 or GW101-3H11_contig_1_2276 or GW101-3H11_contig_1_2049 or GW101-3H11_contig_1_304 or GW101-3H11_contig_1_305 or GW101-3H11_contig_1_2849 or GW101-3H11_contig_1_855

12. (S)-Hydroxyoctanoyl-CoA hydro-lyase, EC 4.2.1.17, 4.2.1.74
   (S)-Hydroxyoctanoyl-CoA <=> H2O + (2E)-Octenoyl-CoA  (cytosol)
   Genes: GW101-3H11_contig_1_586 or GW101-3H11_contig_1_2016 or GW101-3H11_contig_1_2275 or GW101-3H11_contig_1_3293 or GW101-3H11_contig_1_2980 or GW101-3H11_contig_1_841 or GW101-3H11_contig_1_2071 or GW101-3H11_contig_1_1715 or GW101-3H11_contig_1_71 or GW101-3H11_contig_1_863 or GW101-3H11_contig_1_689 or GW101-3H11_contig_1_303 or GW101-3H11_contig_1_2375 or GW101-3H11_contig_1_2981

13. (S)-3-Hydroxydodecanoyl-CoA:NAD+ oxidoreductase, EC 1.1.1.211, 1.1.1.35
   NAD + (S)-3-Hydroxydodecanoyl-CoA <=> NADH + H+ + 3-Oxododecanoyl-CoA  (cytosol)
   Genes: GW101-3H11_contig_1_836

14. Decanoyl-CoA:acetyl-CoA C-acyltransferase, EC 2.3.1.16
   CoA + 3-Oxododecanoyl-CoA => Acetyl-CoA + Decanoyl-CoA  (cytosol)
   Genes: GW101-3H11_contig_1_838 or GW101-3H11_contig_1_4316 or GW101-3H11_contig_1_2022 or GW101-3H11_contig_1_2276 or GW101-3H11_contig_1_2049 or GW101-3H11_contig_1_304 or GW101-3H11_contig_1_305 or GW101-3H11_contig_1_2849 or GW101-3H11_contig_1_855

15. (S)-3-Hydroxytetradecanoyl-CoA hydro-lyase, EC 4.2.1.17, 4.2.1.74
   (S)-3-Hydroxytetradecanoyl-CoA <=> H2O + (2E)-Tetradecenoyl-CoA  (cytosol)
   Genes: GW101-3H11_contig_1_586 or GW101-3H11_contig_1_2016 or GW101-3H11_contig_1_2275 or GW101-3H11_contig_1_3293 or GW101-3H11_contig_1_2980 or GW101-3H11_contig_1_841 or GW101-3H11_contig_1_2071 or GW101-3H11_contig_1_1715 or GW101-3H11_contig_1_71 or GW101-3H11_contig_1_863 or GW101-3H11_contig_1_689 or GW101-3H11_contig_1_303 or GW101-3H11_contig_1_2375 or GW101-3H11_contig_1_2981

16. (S)-Hydroxyhexanoyl-CoA hydro-lyase, EC 4.2.1.-, 4.2.1.17, 4.2.1.74
   (S)-Hydroxyhexanoyl-CoA <=> H2O + (2E)-Hexenoyl-CoA  (cytosol)
   Genes: GW101-3H11_contig_1_586 or GW101-3H11_contig_1_2016 or GW101-3H11_contig_1_2275 or GW101-3H11_contig_1_3293 or GW101-3H11_contig_1_2980 or GW101-3H11_contig_1_841 or GW101-3H11_contig_1_2071 or GW101-3H11_contig_1_1715 or GW101-3H11_contig_1_71 or GW101-3H11_contig_1_863 or GW101-3H11_contig_1_689 or GW101-3H11_contig_1_303 or GW101-3H11_contig_1_2375 or GW101-3H11_contig_1_2981

17. (S)-Hydroxyoctanoyl-CoA:NAD+ oxidoreductase, EC 1.1.1.211, 1.1.1.35
   NAD + (S)-Hydroxyoctanoyl-CoA <=> NADH + H+ + 3-Oxooctanoyl-CoA  (cytosol)
   Genes: GW101-3H11_contig_1_836

18. Hexanoyl-CoA:acetyl-CoA C-acyltransferase, EC 2.3.1.16
   CoA + 3-Oxooctanoyl-CoA => Acetyl-CoA + Hexanoyl-CoA  (cytosol)
   Genes: GW101-3H11_contig_1_838 or GW101-3H11_contig_1_4316 or GW101-3H11_contig_1_2022 or GW101-3H11_contig_1_2276 or GW101-3H11_contig_1_2049 or GW101-3H11_contig_1_304 or GW101-3H11_contig_1_305 or GW101-3H11_contig_1_2849 or GW101-3H11_contig_1_855

Subsystem: Fatty acid elongation